HOT1A3_2OrMore_gapfill_model_SEED_model (wosnat/HOT1A3-model): Glycerophospholipid metabolism
Organism: an organism or community that the file does not name
6 reactions and 5 genes.
The model file names no subsystems; reactions are grouped by the subsystem or pathway that their identifiers have in BiGG, VMH, KEGG or MetaCyc, so a group may be only a fragment of its pathway.

1. sn-Glycero-3-phosphocholine glycerophosphohydrolase, EC 3.1.4.2, 3.1.4.46
   H2O + Glycerophosphocholine -> H+ + Glycerol-3-phosphate + Choline  (cytosol_0)
   Genes: ACZ81_RS05940 or ACZ81_RS02170

2. sn-Glycerol-3-phosphate:(acceptor) 2-oxidoreductase, EC 1.1.5.3, 1.1.99.5
   FAD + H+ + Glycerol-3-phosphate <-> Glycerone-phosphate + FADH2  (cytosol_0)
   Genes: ACZ81_RS01025

3. sn-Glycerol-3-phosphate:NADP+ 2-oxidoreductase, EC 1.1.1.94
   NADP + Glycerol-3-phosphate <-> NADPH + H+ + Glycerone-phosphate  (cytosol_0)
   Genes: ACZ81_RS02135

4. sn-Glycerol-3-phosphate:NAD+ 2-oxidoreductase, EC 1.1.1.8, 1.1.1.94
   NAD + Glycerol-3-phosphate <-> NADH + H+ + Glycerone-phosphate  (cytosol_0)
   Genes: ACZ81_RS02135

5. sn-Glycero-3-phosphoethanolamine glycerophosphohydrolase, EC 3.1.4.2, 3.1.4.46
   H2O + Glycerophosphoethanolamine -> H+ + Glycerol-3-phosphate + Aminoethanol  (cytosol_0)
   Genes: ACZ81_RS02170 or ACZ81_RS05940

6. Phsophatidyl-L-serine carboxy-lyase, EC 4.1.1.65
   H+ + ps_BS -> CO2 + Phosphatidylethanolamine  (cytosol_0)
   Genes: ACZ81_RS02180

Genes: ACZ81_RS01025, ACZ81_RS02135, ACZ81_RS05940, ACZ81_RS02170, ACZ81_RS02180